One subsystem of AGORA2 Bacillus cereus BAG4X2 1, a genome-scale metabolic model of Bacillus cereus BAG4X2 1, version 2.01: 127 reactions and 33 genes.

reaction | equation | compartment | EC | gene rule | PMID
2-methylpropionyl-ACPmalonyl-[acyl-carrier-protein] C-acyltransferase (decarboxylating) | 2-methylpropionyl-ACP,isobutyryl-ACP + proton + Malonyl-[acyl-carrier protein] → 4-methyl-3-oxo-pentanoyl-ACP + acyl carrier protein + Carbon dioxide | cytosol | 2.3.1.41 | IEA_RS21425 and IEA_RS21430 | -
4-methyl-3-oxo-pentanoyl-ACPNADP+ oxidoreductase | 4-methyl-3-oxo-pentanoyl-ACP + proton + Nicotinamide adenine dinucleotide phosphate - reduced ⇌ 4-methyl-3-hydroxy-pentanoyl-ACP + Nicotinamide adenine dinucleotide phosphate | cytosol | 1.1.1.100 | IEA_RS10435 or IEA_RS08825 or IEA_RS04960 or IEA_RS23520 or IEA_RS16170 or IEA_RS07970 or IEA_RS17805 | -
3-methylbutanoyl-ACPmalonyl-[acyl-carrier-protein] C-acyltransferase (decarboxylating) | 3-methylbutanoyl-ACP,isovaleryl-ACP + proton + Malonyl-[acyl-carrier protein] → 5-methyl-3-oxo-hexanoyl-ACP + acyl carrier protein + Carbon dioxide | cytosol | 2.3.1.41 | IEA_RS21430 and IEA_RS21425 | -
5-methyl-3-oxo-hexanoyl-ACPNADP+ oxidoreductase | 5-methyl-3-oxo-hexanoyl-ACP + proton + Nicotinamide adenine dinucleotide phosphate - reduced ⇌ 5-methyl-3-hydroxy-hexanoyl-ACP + Nicotinamide adenine dinucleotide phosphate | cytosol | 1.1.1.100 | IEA_RS07970 or IEA_RS23520 or IEA_RS16170 or IEA_RS17805 or IEA_RS04960 or IEA_RS08825 or IEA_RS10435 | -
5-methyl-3-hydroxy-hexanoyl-ACP hydro-lyase | 5-methyl-3-hydroxy-hexanoyl-ACP → 5-methyl-trans-hex-2-enoyl-ACP + Water | cytosol | 4.2.1.59 | - | -
5-methyl-trans-hex-2-enoyl-ACPNAD+ oxidoreductase (A-specific) | 5-methyl-trans-hex-2-enoyl-ACP + proton + Nicotinamide adenine dinucleotide - reduced → 5-methyl-hexanoyl-ACP + Nicotinamide adenine dinucleotide | cytosol | 1.3.1.9 | IEA_RS21215 | -
5-methyl-hexanoyl-ACPmalonyl-[acyl-carrier-protein] C-acyltransferase (decarboxylating) | 5-methyl-hexanoyl-ACP + proton + Malonyl-[acyl-carrier protein] → 7-methyl-3-oxo-octanoyl-ACP + acyl carrier protein + Carbon dioxide | cytosol | 2.3.1.41 | IEA_RS21430 and IEA_RS21425 | -
7-methyl-3-oxo-octanoyl-ACPNADP+ oxidoreductase | 7-methyl-3-oxo-octanoyl-ACP + proton + Nicotinamide adenine dinucleotide phosphate - reduced ⇌ 7-methyl-3-hydroxy-octanoyl-ACP + Nicotinamide adenine dinucleotide phosphate | cytosol | 1.1.1.100 | IEA_RS10435 or IEA_RS04960 or IEA_RS08825 or IEA_RS23520 or IEA_RS16170 or IEA_RS07970 or IEA_RS17805 | -
7-methyl-3-hydroxy-octanoyl-ACP hydro-lyase | 7-methyl-3-hydroxy-octanoyl-ACP → 7-methyl-trans-oct-2-enoyl-ACP + Water | cytosol | 4.2.1.59 | - | -
7-methyl-trans-oct-2-enoyl-ACPNAD+ oxidoreductase (A-specific) | 7-methyl-trans-oct-2-enoyl-ACP + proton + Nicotinamide adenine dinucleotide - reduced → 7-methyl-octanoyl-ACP + Nicotinamide adenine dinucleotide | cytosol | 1.3.1.9 | IEA_RS21215 | -
7-methyl-octanoyl-ACPmalonyl-[acyl-carrier-protein] C-acyltransferase (decarboxylating) | 7-methyl-octanoyl-ACP + proton + Malonyl-[acyl-carrier protein] → 9-methyl-3-oxo-decanoyl-ACP + acyl carrier protein + Carbon dioxide | cytosol | 2.3.1.41 | IEA_RS21430 and IEA_RS21425 | -
9-methyl-3-oxo-decanoyl-ACPNADP+ oxidoreductase | 9-methyl-3-oxo-decanoyl-ACP + proton + Nicotinamide adenine dinucleotide phosphate - reduced ⇌ 9-methyl-3-hydroxy-decanoyl-ACP + Nicotinamide adenine dinucleotide phosphate | cytosol | 1.1.1.100 | IEA_RS23520 or IEA_RS07970 or IEA_RS16170 or IEA_RS17805 or IEA_RS08825 or IEA_RS04960 or IEA_RS10435 | -
9-methyl-3-hydroxy-decanoyl-ACP hydro-lyase | 9-methyl-3-hydroxy-decanoyl-ACP → 9-methyl-trans-dec-2-enoyl-ACP + Water | cytosol | 4.2.1.59 | - | -
9-methyl-trans-dec-2-enoyl-ACPNAD+ oxidoreductase (A-specific) | 9-methyl-trans-dec-2-enoyl-ACP + proton + Nicotinamide adenine dinucleotide - reduced → 9-methyl-decanoyl-ACP + Nicotinamide adenine dinucleotide | cytosol | 1.3.1.9 | IEA_RS21215 | -
9-methyl-decanoyl-ACPmalonyl-[acyl-carrier-protein] C-acyltransferase (decarboxylating) | 9-methyl-decanoyl-ACP + proton + Malonyl-[acyl-carrier protein] → 11-methyl-3-oxo-dodecanoyl-ACP + acyl carrier protein + Carbon dioxide | cytosol | 2.3.1.41 | IEA_RS21425 and IEA_RS21430 | -
11-methyl-3-oxo-dodecanoyl-ACPNADP+ oxidoreductase | 11-methyl-3-oxo-dodecanoyl-ACP + proton + Nicotinamide adenine dinucleotide phosphate - reduced ⇌ 11-methyl-3-hydroxy-dodecanoyl-ACP + Nicotinamide adenine dinucleotide phosphate | cytosol | 1.1.1.100 | IEA_RS04960 or IEA_RS08825 or IEA_RS10435 or IEA_RS07970 or IEA_RS23520 or IEA_RS16170 or IEA_RS17805 | -
11-methyl-3-hydroxy-dodecanoyl-ACP hydro-lyase | 11-methyl-3-hydroxy-dodecanoyl-ACP → 11-methyl-trans-dodec-2-enoyl-ACP + Water | cytosol | 4.2.1.59 | - | -
11-methyl-trans-dodec-2-enoyl-ACPNAD+ oxidoreductase (A-specific) | 11-methyl-trans-dodec-2-enoyl-ACP + proton + Nicotinamide adenine dinucleotide - reduced → 11-methyl-dodecanoyl-ACP + Nicotinamide adenine dinucleotide | cytosol | 1.3.1.9 | IEA_RS21215 | -
11-methyl-dodecanoyl-ACPmalonyl-[acyl-carrier-protein] C-acyltransferase (decarboxylating) | 11-methyl-dodecanoyl-ACP + proton + Malonyl-[acyl-carrier protein] → 13-methyl-3-oxo-tetra-decanoyl-ACP + acyl carrier protein + Carbon dioxide | cytosol | 2.3.1.41 | IEA_RS21430 and IEA_RS21425 | -
13-methyl-3-oxo-tetra-decanoyl-ACPNADP+ oxidoreductase | 13-methyl-3-oxo-tetra-decanoyl-ACP + proton + Nicotinamide adenine dinucleotide phosphate - reduced ⇌ 13-methyl-3-hydroxy-tetra-decanoyl-ACP + Nicotinamide adenine dinucleotide phosphate | cytosol | 1.1.1.100 | IEA_RS16170 or IEA_RS23520 or IEA_RS07970 or IEA_RS17805 or IEA_RS04960 or IEA_RS08825 or IEA_RS10435 | -
13-methyl-3-hydroxy-tetra-decanoyl-ACP hydro-lyase | 13-methyl-3-hydroxy-tetra-decanoyl-ACP → 13-methyl-trans-tetra-dec-2-enoyl-ACP + Water | cytosol | 4.2.1.59 | - | -
13-methyl-trans-tetra-dec-2-enoyl-ACPNAD+ oxidoreductase (A-specific) | 13-methyl-trans-tetra-dec-2-enoyl-ACP + proton + Nicotinamide adenine dinucleotide - reduced → 13-methyl-tetra-decanoyl-ACP + Nicotinamide adenine dinucleotide | cytosol | 1.3.1.9 | IEA_RS21215 | -
13-methyl-tetra-decanoyl-ACPmalonyl-[acyl-carrier-protein] C-acyltransferase (decarboxylating) | 13-methyl-tetra-decanoyl-ACP + proton + Malonyl-[acyl-carrier protein] → 15-methyl-3-oxo-hexa-decanoyl-ACP + acyl carrier protein + Carbon dioxide | cytosol | 2.3.1.41 | IEA_RS21430 and IEA_RS21425 | -
15-methyl-3-oxo-hexa-decanoyl-ACPNADP+ oxidoreductase | 15-methyl-3-oxo-hexa-decanoyl-ACP + proton + Nicotinamide adenine dinucleotide phosphate - reduced ⇌ 15-methyl-3-hydroxy-hexa-decanoyl-ACP + Nicotinamide adenine dinucleotide phosphate | cytosol | 1.1.1.100 | IEA_RS10435 or IEA_RS08825 or IEA_RS04960 or IEA_RS23520 or IEA_RS07970 or IEA_RS16170 or IEA_RS17805 | -
15-methyl-3-hydroxy-hexa-decanoyl-ACP hydro-lyase | 15-methyl-3-hydroxy-hexa-decanoyl-ACP → 15-methyl-trans-hexa-dec-2-enoyl-ACP + Water | cytosol | 4.2.1.59 | - | -
15-methyl-trans-hexa-dec-2-enoyl-ACPNAD+ oxidoreductase (A-specific) | 15-methyl-trans-hexa-dec-2-enoyl-ACP + proton + Nicotinamide adenine dinucleotide - reduced → 15-methyl-hexa-decanoyl-ACP + Nicotinamide adenine dinucleotide | cytosol | 1.3.1.9 | IEA_RS21215 | -
4-methyl-3-oxo-hexanoyl-ACPmalonyl-[acyl-carrier-protein] C-acyltransferase (decarboxylating) | 2-methylbutanoyl-ACP,2-methylbutyryl-ACP + proton + Malonyl-[acyl-carrier protein] → 4-methyl-3-oxo-hexanoyl-ACP + acyl carrier protein + Carbon dioxide | cytosol | 2.3.1.41 | IEA_RS21430 and IEA_RS21425 | -
4-methyl-3-oxo-hexanoyl-ACPNADP+ oxidoreductase | 4-methyl-3-oxo-hexanoyl-ACP + proton + Nicotinamide adenine dinucleotide phosphate - reduced ⇌ 4-methyl-3-hydroxy-hexanoyl-ACP + Nicotinamide adenine dinucleotide phosphate | cytosol | 1.1.1.100 | IEA_RS23520 or IEA_RS16170 or IEA_RS07970 or IEA_RS17805 or IEA_RS04960 or IEA_RS08825 or IEA_RS10435 | -
4-methyl-3-hydroxy-hexanoyl-ACP hydro-lyase | 4-methyl-3-hydroxy-hexanoyl-ACP → 4-methyl-trans-hex-2-enoyl-ACP + Water | cytosol | 4.2.1.59 | - | -
4-methyl-trans-hex-2-enoyl-ACPNAD+ oxidoreductase (A-specific) | 4-methyl-trans-hex-2-enoyl-ACP + proton + Nicotinamide adenine dinucleotide - reduced → 4-methyl-hexanoyl-ACP + Nicotinamide adenine dinucleotide | cytosol | 1.3.1.9 | IEA_RS21215 | -
4-methyl-hexanoyl-ACPmalonyl-[acyl-carrier-protein] C-acyltransferase (decarboxylating) | 4-methyl-hexanoyl-ACP + proton + Malonyl-[acyl-carrier protein] → 6-methyl-3-oxo-octanoyl-ACP + acyl carrier protein + Carbon dioxide | cytosol | 2.3.1.41 | IEA_RS21430 and IEA_RS21425 | -
6-methyl-3-oxo-octanoyl-ACPNADP+ oxidoreductase | 6-methyl-3-oxo-octanoyl-ACP + proton + Nicotinamide adenine dinucleotide phosphate - reduced ⇌ 6-methyl-3-hydroxy-octanoyl-ACP + Nicotinamide adenine dinucleotide phosphate | cytosol | 1.1.1.100 | IEA_RS10435 or IEA_RS08825 or IEA_RS04960 or IEA_RS17805 or IEA_RS23520 or IEA_RS16170 or IEA_RS07970 | -
6-methyl-3-hydroxy-octanoyl-ACP hydro-lyase | 6-methyl-3-hydroxy-octanoyl-ACP → 6-methyl-trans-oct-2-enoyl-ACP + Water | cytosol | 4.2.1.59 | - | -
6-methyl-trans-oct-2-enoyl-ACPNAD+ oxidoreductase (A-specific) | 6-methyl-trans-oct-2-enoyl-ACP + proton + Nicotinamide adenine dinucleotide - reduced → 6-methyl-octanoyl-ACP + Nicotinamide adenine dinucleotide | cytosol | 1.3.1.9 | IEA_RS21215 | -
6-methyl-octanoyl-ACPmalonyl-[acyl-carrier-protein] C-acyltransferase (decarboxylating) | 6-methyl-octanoyl-ACP + proton + Malonyl-[acyl-carrier protein] → 8-methyl-3-oxo-decanoyl-ACP + acyl carrier protein + Carbon dioxide | cytosol | 2.3.1.41 | IEA_RS21425 and IEA_RS21430 | -
8-methyl-3-oxo-decanoyl-ACPNADP+ oxidoreductase | 8-methyl-3-oxo-decanoyl-ACP + proton + Nicotinamide adenine dinucleotide phosphate - reduced ⇌ 8-methyl-3-hydroxy-decanoyl-ACP + Nicotinamide adenine dinucleotide phosphate | cytosol | 1.1.1.100 | IEA_RS17805 or IEA_RS16170 or IEA_RS23520 or IEA_RS07970 or IEA_RS10435 or IEA_RS04960 or IEA_RS08825 | -
8-methyl-3-hydroxy-decanoyl-ACP hydro-lyase | 8-methyl-3-hydroxy-decanoyl-ACP → 8-methyl-trans-dec-2-enoyl-ACP + Water | cytosol | 4.2.1.59 | - | -
8-methyl-trans-dec-2-enoyl-ACPNAD+ oxidoreductase (A-specific) | 8-methyl-trans-dec-2-enoyl-ACP + proton + Nicotinamide adenine dinucleotide - reduced → 8-methyl-decanoyl-ACP + Nicotinamide adenine dinucleotide | cytosol | 1.3.1.9 | IEA_RS21215 | -
8-methyl-decanoyl-ACPmalonyl-[acyl-carrier-protein] C-acyltransferase (decarboxylating) | 8-methyl-decanoyl-ACP + proton + Malonyl-[acyl-carrier protein] → 10-methyl-3-oxo-dodecanoyl-ACP + acyl carrier protein + Carbon dioxide | cytosol | 2.3.1.41 | IEA_RS21425 and IEA_RS21430 | -
10-methyl-3-oxo-dodecanoyl-ACPNADP+ oxidoreductase | 10-methyl-3-oxo-dodecanoyl-ACP + proton + Nicotinamide adenine dinucleotide phosphate - reduced ⇌ 10-methyl-3-hydroxy-dodecanoyl-ACP + Nicotinamide adenine dinucleotide phosphate | cytosol | 1.1.1.100 | IEA_RS10435 or IEA_RS04960 or IEA_RS08825 or IEA_RS16170 or IEA_RS23520 or IEA_RS07970 or IEA_RS17805 | -
10-methyl-3-hydroxy-dodecanoyl-ACP hydro-lyase | 10-methyl-3-hydroxy-dodecanoyl-ACP → 10-methyl-trans-dodec-2-enoyl-ACP + Water | cytosol | 4.2.1.59 | - | -
10-methyl-trans-dodec-2-enoyl-ACPNAD+ oxidoreductase (A-specific) | 10-methyl-trans-dodec-2-enoyl-ACP + proton + Nicotinamide adenine dinucleotide - reduced → 10-methyl-dodecanoyl-ACP + Nicotinamide adenine dinucleotide | cytosol | 1.3.1.9 | IEA_RS21215 | -
10-methyl-dodecanoyl-ACPmalonyl-[acyl-carrier-protein] C-acyltransferase (decarboxylating) | 10-methyl-dodecanoyl-ACP + proton + Malonyl-[acyl-carrier protein] → 12-methyl-3-oxo-tetra-decanoyl-ACP + acyl carrier protein + Carbon dioxide | cytosol | 2.3.1.41 | IEA_RS21430 and IEA_RS21425 | -
12-methyl-3-oxo-tetra-decanoyl-ACPNADP+ oxidoreductase | 12-methyl-3-oxo-tetra-decanoyl-ACP + proton + Nicotinamide adenine dinucleotide phosphate - reduced ⇌ 12-methyl-3-hydroxy-tetra-decanoyl-ACP + Nicotinamide adenine dinucleotide phosphate | cytosol | 1.1.1.100 | IEA_RS23520 or IEA_RS16170 or IEA_RS07970 or IEA_RS17805 or IEA_RS04960 or IEA_RS08825 or IEA_RS10435 | -
12-methyl-3-hydroxy-tetra-decanoyl-ACP hydro-lyase | 12-methyl-3-hydroxy-tetra-decanoyl-ACP → 12-methyl-trans-tetra-dec-2-enoyl-ACP + Water | cytosol | 4.2.1.59 | - | -
12-methyl-trans-tetra-dec-2-enoyl-ACPNAD+ oxidoreductase (A-specific) | 12-methyl-trans-tetra-dec-2-enoyl-ACP + proton + Nicotinamide adenine dinucleotide - reduced → 12-methyl-tetra-decanoyl-ACP + Nicotinamide adenine dinucleotide | cytosol | 1.3.1.9 | IEA_RS21215 | -
12-methyl-tetra-decanoyl-ACPmalonyl-[acyl-carrier-protein] C-acyltransferase (decarboxylating) | 12-methyl-tetra-decanoyl-ACP + proton + Malonyl-[acyl-carrier protein] → 14-methyl-3-oxo-hexa-decanoyl-ACP + acyl carrier protein + Carbon dioxide | cytosol | 2.3.1.41 | IEA_RS21425 and IEA_RS21430 | -
14-methyl-3-oxo-hexa-decanoyl-ACPNADP+ oxidoreductase | 14-methyl-3-oxo-hexa-decanoyl-ACP + proton + Nicotinamide adenine dinucleotide phosphate - reduced ⇌ 14-methyl-3-hydroxy-hexa-decanoyl-ACP + Nicotinamide adenine dinucleotide phosphate | cytosol | 1.1.1.100 | IEA_RS17805 or IEA_RS16170 or IEA_RS23520 or IEA_RS07970 or IEA_RS04960 or IEA_RS08825 or IEA_RS10435 | -
14-methyl-3-hydroxy-hexa-decanoyl-ACP hydro-lyase | 14-methyl-3-hydroxy-hexa-decanoyl-ACP → 14-methyl-trans-hexa-dec-2-enoyl-ACP + Water | cytosol | 4.2.1.59 | - | -
14-methyl-trans-hexa-dec-2-enoyl-ACPNAD+ oxidoreductase (A-specific) | 14-methyl-trans-hexa-dec-2-enoyl-ACP + proton + Nicotinamide adenine dinucleotide - reduced → 14-methyl-hexa-decanoyl-ACP + Nicotinamide adenine dinucleotide | cytosol | 1.3.1.9 | IEA_RS21215 | -
10-methyl-trans-undec-2-enoyl-ACPNAD+ oxidoreductase (A-specific) | 10-methyl-trans-undec-2-enoyl-ACP + proton + Nicotinamide adenine dinucleotide - reduced → 10-methyl-undecanoyl-ACP + Nicotinamide adenine dinucleotide | cytosol | 1.3.1.9 | IEA_RS21215 | -
10-methyl-undecanoyl-ACPmalonyl-[acyl-carrier-protein] C-acyltransferase (decarboxylating) | 10-methyl-undecanoyl-ACP + proton + Malonyl-[acyl-carrier protein] → 12-methyl-3-oxo-tridecanoyl-ACP + acyl carrier protein + Carbon dioxide | cytosol | 2.3.1.41 | IEA_RS21430 and IEA_RS21425 | -
12-methyl-3-oxo-tridecanoyl-ACPNADP+ oxidoreductase | 12-methyl-3-oxo-tridecanoyl-ACP + proton + Nicotinamide adenine dinucleotide phosphate - reduced ⇌ 12-methyl-3-hydroxy-tridecanoyl-ACP + Nicotinamide adenine dinucleotide phosphate | cytosol | 1.1.1.100 | IEA_RS17805 or IEA_RS16170 or IEA_RS23520 or IEA_RS07970 or IEA_RS08825 or IEA_RS04960 or IEA_RS10435 | -
12-methyl-trans-tridec-2-enoyl-ACPNAD+ oxidoreductase (A-specific) | 12-methyl-trans-tridec-2-enoyl-ACP + proton + Nicotinamide adenine dinucleotide - reduced → 12-methyl-tridecanoyl-ACP + Nicotinamide adenine dinucleotide | cytosol | 1.3.1.9 | IEA_RS21215 | -
12-methyl-tridecanoyl-ACPmalonyl-[acyl-carrier-protein] C-acyltransferase (decarboxylating) | 12-methyl-tridecanoyl-ACP + proton + Malonyl-[acyl-carrier protein] → 14-methyl-3-oxo-pentadecanoyl-ACP + acyl carrier protein + Carbon dioxide | cytosol | 2.3.1.41 | IEA_RS21425 and IEA_RS21430 | -
14-methyl-3-oxo-pentadecanoyl-ACPNADP+ oxidoreductase | 14-methyl-3-oxo-pentadecanoyl-ACP + proton + Nicotinamide adenine dinucleotide phosphate - reduced ⇌ 14-methyl-3-hydroxy-pentadecanoyl-ACP + Nicotinamide adenine dinucleotide phosphate | cytosol | 1.1.1.100 | IEA_RS08825 or IEA_RS04960 or IEA_RS10435 or IEA_RS07970 or IEA_RS23520 or IEA_RS16170 or IEA_RS17805 | -
14-methyl-trans-pentadec-2-enoyl-ACPNAD+ oxidoreductase (A-specific) | 14-methyl-trans-pentadec-2-enoyl-ACP + proton + Nicotinamide adenine dinucleotide - reduced → 14-methyl-pentadecanoyl-ACP + Nicotinamide adenine dinucleotide | cytosol | 1.3.1.9 | IEA_RS21215 | -
4-methyl-trans-pent-2-enoyl-ACPNAD+ oxidoreductase (A-specific) | 4-methyl-trans-pent-2-enoyl-ACP + proton + Nicotinamide adenine dinucleotide - reduced → 4-methyl-pentanoyl-ACP + Nicotinamide adenine dinucleotide | cytosol | 1.3.1.9 | IEA_RS21215 | -
4-methyl-pentanoyl-ACPmalonyl-[acyl-carrier-protein] C-acyltransferase (decarboxylating) | 4-methyl-pentanoyl-ACP + proton + Malonyl-[acyl-carrier protein] → 6-methyl-3-oxo-heptanoyl-ACP + acyl carrier protein + Carbon dioxide | cytosol | 2.3.1.41 | IEA_RS21430 and IEA_RS21425 | -
6-methyl-3-oxo-heptanoyl-ACPNADP+ oxidoreductase | 6-methyl-3-oxo-heptanoyl-ACP + proton + Nicotinamide adenine dinucleotide phosphate - reduced ⇌ 6-methyl-3-hydroxy-heptanoyl-ACP + Nicotinamide adenine dinucleotide phosphate | cytosol | 1.1.1.100 | IEA_RS10435 or IEA_RS08825 or IEA_RS04960 or IEA_RS07970 or IEA_RS23520 or IEA_RS16170 or IEA_RS17805 | -
6-methyl-trans-hept-2-enoyl-ACPNAD+ oxidoreductase (A-specific) | 6-methyl-trans-hept-2-enoyl-ACP + proton + Nicotinamide adenine dinucleotide - reduced → 6-methyl-heptanoyl-ACP + Nicotinamide adenine dinucleotide | cytosol | 1.3.1.9 | IEA_RS21215 | -
6-methyl-heptanoyl-ACPmalonyl-[acyl-carrier-protein] C-acyltransferase (decarboxylating) | 6-methyl-heptanoyl-ACP + proton + Malonyl-[acyl-carrier protein] → 8-methyl-3-oxo-nonanoyl-ACP + acyl carrier protein + Carbon dioxide | cytosol | 2.3.1.41 | IEA_RS21425 and IEA_RS21430 | -
8-methyl-3-oxo-nonanoyl-ACPNADP+ oxidoreductase | 8-methyl-3-oxo-nonanoyl-ACP + proton + Nicotinamide adenine dinucleotide phosphate - reduced ⇌ 8-methyl-3-hydroxy-nonanoyl-ACP + Nicotinamide adenine dinucleotide phosphate | cytosol | 1.1.1.100 | IEA_RS23520 or IEA_RS16170 or IEA_RS07970 or IEA_RS17805 or IEA_RS08825 or IEA_RS04960 or IEA_RS10435 | -
8-methyl-trans-non-2-enoyl-ACPNAD+ oxidoreductase (A-specific) | 8-methyl-trans-non-2-enoyl-ACP + proton + Nicotinamide adenine dinucleotide - reduced → 8-methyl-nonanoyl-ACP + Nicotinamide adenine dinucleotide | cytosol | 1.3.1.9 | IEA_RS21215 | -
8-methyl-nonanoyl-ACPmalonyl-[acyl-carrier-protein] C-acyltransferase (decarboxylating) | 8-methyl-nonanoyl-ACP + proton + Malonyl-[acyl-carrier protein] → 10-methyl-3-oxo-undecanoyl-ACP + acyl carrier protein + Carbon dioxide | cytosol | 2.3.1.41 | IEA_RS21425 and IEA_RS21430 | -
10-methyl-3-oxo-undecanoyl-ACPNADP+ oxidoreductase | 10-methyl-3-oxo-undecanoyl-ACP + proton + Nicotinamide adenine dinucleotide phosphate - reduced ⇌ 10-methyl-3-hydroxy-undecanoyl-ACP + Nicotinamide adenine dinucleotide phosphate | cytosol | 1.1.1.100 | IEA_RS10435 or IEA_RS04960 or IEA_RS08825 or IEA_RS16170 or IEA_RS23520 or IEA_RS07970 or IEA_RS17805 | -
3-hydroxyacyl-CoA dehydratase (3-hydroxyisobutyryl-CoA) | 2-Methylprop-2-enoyl-CoA + Water → (S)-3-Hydroxyisobutyryl-CoA | cytosol | 4.2.1.17 | WP_000025016.1 or IEA_RS05460 or WP_000454188.1 or WP_000914174.1 or WP_000911298.1 or WP_000776365.1 | -
3-hydroxyacyl-CoA ((R)-3-hydroxybutanoyl-CoA) | (R)-3-hydroxybutanoyl-CoA(4-) ⇌ crotonoyl-CoA(4-) + Water | cytosol | 4.2.1.55 | WP_001067920.1 or IEA_RS20745 or IEA_RS22660 or WP_000939822.1 | -
3-hydroxyacyl-CoA dehydratase (3-hydroxybutanoyl-CoA) | (S)-3-hydroxybutanoyl-CoA(4-) ⇌ crotonoyl-CoA(4-) + Water | cytosol | 4.2.1.17 | WP_000454188.1 or WP_000914174.1 or WP_000025016.1 or IEA_RS05460 or WP_000776365.1 or WP_000911298.1 | -
2-Methylprop-2-enoyl-CoA (2-Methylbut-2-enoyl-CoA) | 2-methylcrotonoyl-CoA(4-) + Water ⇌ (2S,3S)-3-hydroxy-2-methylbutanoyl-CoA(4-) | cytosol | 4.2.1.17 | (WP_000776365.1 or WP_000911298.1 or WP_000914174.1 or WP_000454188.1 or IEA_RS05460 or WP_000025016.1) or IEA_RS03065 | -
3-hydroxyacyl-CoA dehydrogenase (2-Methylacetoacetyl-CoA) | (2S,3S)-3-hydroxy-2-methylbutanoyl-CoA(4-) + Nicotinamide adenine dinucleotide ⇌ 2-methylacetoacetyl-CoA(4-) + proton + Nicotinamide adenine dinucleotide - reduced | cytosol | 1.1.1.35 | (IEA_RS03065 and (WP_000486372.1 or IEA_RS03065)) or (WP_000486372.1 or IEA_RS03065) | -
Fatty-Acid- Coenzyme A Ligase (Tetradecanoate) | ATP + Coenzyme A + tetradecanoate (n-C14:0) → AMP + Diphosphate + Tetradecanoyl-CoA (n-C14:0CoA) | cytosol | 6.2.1.3 | IEA_RS22680 or WP_001055206.1 or IEA_RS10090 or IEA_RS21765 or IEA_RS05450 or WP_000980193.1 or WP_000281987.1 or WP_000414726.1 or IEA_RS11095 or IEA_RS14200 | -
C160 Fatty Acid Activation | ATP + Coenzyme A + Hexadecanoate (n-C16:0) → AMP + Palmitoyl-CoA (n-C16:0CoA) + Diphosphate | cytosol | 6.2.1.3 | (IEA_RS11095 or WP_000414726.1 or IEA_RS14200 or IEA_RS21765 or WP_001055206.1 or IEA_RS10090 or IEA_RS22680 or WP_000980193.1 or WP_000281987.1 or IEA_RS05450) or IEA_RS15245 | -
Fatty-Acid- Coenzyme A Ligase (Hexadecenoate) | ATP + Coenzyme A + Hexadecenoate (n-C16:1) ⇌ AMP + Hexadecenoyl-CoA (n-C16:1CoA) + Diphosphate | cytosol | - | IEA_RS14200 or WP_000414726.1 or IEA_RS11095 or WP_000281987.1 or WP_000980193.1 or IEA_RS05450 or IEA_RS21765 or IEA_RS22680 or WP_001055206.1 or IEA_RS10090 | -
C180 Fatty Acid Activation | ATP + Coenzyme A + octadecanoate (n-C18:0) → AMP + Diphosphate + Stearoyl-CoA (n-C18:0CoA) | cytosol | 6.2.1.3 | IEA_RS14200 or IEA_RS11095 or WP_000414726.1 or WP_000980193.1 or WP_000281987.1 or IEA_RS05450 or IEA_RS21765 or WP_001055206.1 or IEA_RS10090 or IEA_RS22680 | -
C181 Fatty Acid Activation | ATP + Coenzyme A + octadecenoate (n-C18:1) → AMP + Octadecenoyl-CoA (n-C18:1CoA) + Diphosphate | cytosol | 6.2.1.3 | IEA_RS05450 or WP_000281987.1 or WP_000980193.1 or WP_001055206.1 or IEA_RS10090 or IEA_RS22680 or IEA_RS21765 or IEA_RS14200 or IEA_RS11095 or WP_000414726.1 | -
fatty-acid--CoA ligase (ANTEISO15) | ATP + Coenzyme A + Fatty acid (Anteiso-C15:0) ⇌ fa4coa,Anteiso-C15:0 CoA Anteisopentadecanoyl-CoA + AMP + Diphosphate | cytosol | 6.2.1.3 | IEA_RS21765 or IEA_RS22680 or WP_001055206.1 or IEA_RS10090 or WP_000980193.1 or WP_000281987.1 or IEA_RS05450 or IEA_RS11095 or WP_000414726.1 or IEA_RS14200 | -
fatty-acid--CoA ligase (ANTEISO17) | ATP + Coenzyme A + Fatty acid (Anteiso-C17:0) ⇌ fa12coa,Anteiso-C17:0 CoA Anteisoheptadecanoyl-CoA + AMP + Diphosphate | cytosol | 6.2.1.3 | WP_000414726.1 or IEA_RS11095 or IEA_RS14200 or WP_001055206.1 or IEA_RS10090 or IEA_RS22680 or IEA_RS21765 or IEA_RS05450 or WP_000281987.1 or WP_000980193.1 | -
fatty-acid--CoA ligase (ISO14) | ATP + Coenzyme A + Fatty acid (Iso-C14:0) ⇌ AMP + fa1coa,Iso-C14:0 CoA Isotetradecanoyl-CoA + Diphosphate | cytosol | 6.2.1.3 | WP_000414726.1 or IEA_RS11095 or IEA_RS14200 or IEA_RS22680 or WP_001055206.1 or IEA_RS10090 or IEA_RS21765 or IEA_RS05450 or WP_000281987.1 or WP_000980193.1 | -
fatty-acid--CoA ligase (ISO15) | ATP + Coenzyme A + Fatty acid (Iso-C15:0) ⇌ AMP + fa3coa,Iso-C15:0 CoA Isopentadecanoyl-CoA + Diphosphate | cytosol | 6.2.1.3 | IEA_RS21765 or WP_001055206.1 or IEA_RS22680 or IEA_RS10090 or WP_000980193.1 or WP_000281987.1 or IEA_RS05450 or IEA_RS11095 or WP_000414726.1 or IEA_RS14200 | -
fatty-acid--CoA ligase (ISO16) | ATP + Coenzyme A + Fatty acid (iso-C16:0) ⇌ AMP + fa6coa,Iso-C16:0 CoA Isohexadecanoyl-CoA + Diphosphate | cytosol | 6.2.1.3 | IEA_RS21765 or WP_001055206.1 or IEA_RS10090 or IEA_RS22680 or WP_000281987.1 or WP_000980193.1 or IEA_RS05450 or WP_000414726.1 or IEA_RS11095 or IEA_RS14200 | -
fatty-acid--CoA ligase (ISO17) | ATP + Coenzyme A + Fatty acid (Iso-C17:0) ⇌ AMP + fa11coa, Iso-C17:0 CoA Isoheptadecanoyl-CoA + Diphosphate | cytosol | 6.2.1.3 | IEA_RS11095 or WP_000414726.1 or IEA_RS14200 or WP_001055206.1 or IEA_RS10090 or IEA_RS22680 or IEA_RS21765 or IEA_RS05450 or WP_000980193.1 or WP_000281987.1 | -
3-hydroxyacyl-CoA dehydrogenase (acetoacetyl-CoA) | Acetoacetyl-CoA + proton + Nicotinamide adenine dinucleotide - reduced ⇌ (S)-3-hydroxybutanoyl-CoA(4-) + Nicotinamide adenine dinucleotide | cytosol | 1.1.1.35 | ((WP_000486372.1 or IEA_RS03065) and IEA_RS03065) or (IEA_RS03065 or WP_000486372.1) | -
3-hydroxyacyl-CoA dehydrogenase (3-oxohexanoyl-CoA) | 3-Oxohexanoyl-CoA + proton + Nicotinamide adenine dinucleotide - reduced ⇌ (S)-3-Hydroxyhexanoyl-CoA + Nicotinamide adenine dinucleotide | cytosol | 1.1.1.35 | ((IEA_RS03065 or WP_000486372.1) and IEA_RS03065) or (IEA_RS03065 or WP_000486372.1) | -
3-hydroxyacyl-CoA dehydrogenase (3-oxooctanoyl-CoA) | 3-Oxooctanoyl-CoA + proton + Nicotinamide adenine dinucleotide - reduced ⇌ (S)-3-Hydroxyoctanoyl-CoA + Nicotinamide adenine dinucleotide | cytosol | 1.1.1.35 | ((IEA_RS03065 or WP_000486372.1) and IEA_RS03065) or (IEA_RS03065 or WP_000486372.1) | -
3-hydroxyacyl-CoA dehydratase (3-hydroxyoctanoyl-CoA) | (S)-3-Hydroxyoctanoyl-CoA ⇌ Water + trans-Oct-2-enoyl-CoA | cytosol | 4.2.1.17 | WP_000025016.1 or IEA_RS05460 or WP_000454188.1 or WP_000914174.1 or WP_000911298.1 or WP_000776365.1 | -
3-hydroxyacyl-CoA dehydrogenase (3-oxodecanoyl-CoA) | 3-Oxodecanoyl-CoA + proton + Nicotinamide adenine dinucleotide - reduced ⇌ (S)-3-Hydroxydecanoyl-CoA + Nicotinamide adenine dinucleotide | cytosol | 1.1.1.35 | ((IEA_RS03065 or WP_000486372.1) and IEA_RS03065) or (IEA_RS03065 or WP_000486372.1) | -
3-hydroxyacyl-CoA dehydratase (3-hydroxydecanoyl-CoA) | (S)-3-Hydroxydecanoyl-CoA ⇌ trans-Dec-2-enoyl-CoA + Water | cytosol | 4.2.1.17 | WP_000911298.1 or WP_000776365.1 or WP_000025016.1 or IEA_RS05460 or WP_000454188.1 or WP_000914174.1 | -
3-hydroxyacyl-CoA dehydrogenase (3-oxododecanoyl-CoA) | 3-Oxododecanoyl-CoA + proton + Nicotinamide adenine dinucleotide - reduced ⇌ (S)-3-Hydroxydodecanoyl-CoA + Nicotinamide adenine dinucleotide | cytosol | 1.1.1.35 | ((WP_000486372.1 or IEA_RS03065) and IEA_RS03065) or (WP_000486372.1 or IEA_RS03065) | -
3-hydroxyacyl-CoA dehydratase (3-hydroxydodecanoyl-CoA) | (S)-3-Hydroxydodecanoyl-CoA ⇌ trans-Dodec-2-enoyl-CoA + Water | cytosol | 4.2.1.17 | WP_000914174.1 or WP_000454188.1 or IEA_RS05460 or WP_000025016.1 or WP_000776365.1 or WP_000911298.1 | -
3-hydroxyacyl-CoA dehydrogenase (3-oxotetradecanoyl-CoA) | 3-Oxotetradecanoyl-CoA + proton + Nicotinamide adenine dinucleotide - reduced ⇌ (S)-3-Hydroxytetradecanoyl-CoA + Nicotinamide adenine dinucleotide | cytosol | 1.1.1.35 | ((IEA_RS03065 or WP_000486372.1) and IEA_RS03065) or (IEA_RS03065 or WP_000486372.1) | -
3-hydroxyacyl-CoA dehydratase (3-hydroxytetradecanoyl-CoA) | (S)-3-Hydroxytetradecanoyl-CoA ⇌ Water + trans-Tetradec-2-enoyl-CoA | cytosol | 4.2.1.17 | WP_000776365.1 or WP_000911298.1 or WP_000914174.1 or WP_000454188.1 or IEA_RS05460 or WP_000025016.1 | -
3-hydroxyacyl-CoA dehydrogenase (3-oxohexadecanoyl-CoA) | 3-oxopalmitoyl-CoA(4-) + proton + Nicotinamide adenine dinucleotide - reduced ⇌ (S)-3-Hydroxyhexadecanoyl-CoA + Nicotinamide adenine dinucleotide | cytosol | 1.1.1.35 | ((WP_000486372.1 or IEA_RS03065) and IEA_RS03065) or (WP_000486372.1 or IEA_RS03065) | -
3-hydroxyacyl-CoA dehydratase (3-hydroxyhexadecanoyl-CoA) | (S)-3-Hydroxyhexadecanoyl-CoA ⇌ Water + trans-Hexadec-2-enoyl-CoA | cytosol | 4.2.1.17 | WP_000914174.1 or WP_000454188.1 or IEA_RS05460 or WP_000025016.1 or WP_000776365.1 or WP_000911298.1 | -
3-hydroxyadipyl-CoA dehydrogenase (NADH) | (3S)-3-Hydroxyadipyl-CoA + Nicotinamide adenine dinucleotide → proton + Nicotinamide adenine dinucleotide - reduced + 3-Oxoadipyl-CoA | cytosol | 1.1.1.35 | (IEA_RS03065 and (WP_000486372.1 or IEA_RS03065)) or (WP_000486372.1 or IEA_RS03065) | -
beta-ketoacyl-ACP synthase | Acetyl-ACP + proton + Malonyl-[acyl-carrier protein] → acyl carrier protein + Acetoacetyl-ACP + Carbon dioxide | cytosol | 2.3.1.41 | IEA_RS21430 and IEA_RS21425 | -
3-oxoacyl-[acyl-carrier-protein] reductase (n-C4:0) | Acetoacetyl-ACP + proton + Nicotinamide adenine dinucleotide phosphate - reduced ⇌ (3R)-3-Hydroxyacyl-[acyl-carrier protein] + Nicotinamide adenine dinucleotide phosphate | cytosol | 1.1.1.100 | IEA_RS17805 or IEA_RS23520 or IEA_RS16170 or IEA_RS07970 or IEA_RS08825 or IEA_RS04960 or IEA_RS10435 | -
3-hydroxyacyl-[acyl-carrier-protein] dehydratase (n-C4:0) | (3R)-3-Hydroxyacyl-[acyl-carrier protein] → But-2-enoyl-[acyl-carrier protein] + Water | cytosol | 4.2.1.59 | - | -
enoyl-[acyl-carrier-protein] reductase (NADH) (n-C4:0) | But-2-enoyl-[acyl-carrier protein] + proton + Nicotinamide adenine dinucleotide - reduced → Butyryl-ACP (n-C4:0ACP) + Nicotinamide adenine dinucleotide | cytosol | 1.3.1.9 | IEA_RS21215 | -
3-oxoacyl-[acyl-carrier-protein] synthase (n-C6:0) | Butyryl-ACP (n-C4:0ACP) + proton + Malonyl-[acyl-carrier protein] → 3-Oxohexanoyl-[acyl-carrier protein] + acyl carrier protein + Carbon dioxide | cytosol | 2.3.1.41 | IEA_RS21430 and IEA_RS21425 | -
3-oxoacyl-[acyl-carrier-protein] reductase (n-C6:0) | 3-Oxohexanoyl-[acyl-carrier protein] + proton + Nicotinamide adenine dinucleotide phosphate - reduced ⇌ (R)-3-Hydroxyhexanoyl-[acyl-carrier protein] + Nicotinamide adenine dinucleotide phosphate | cytosol | 1.1.1.100 | IEA_RS10435 or IEA_RS08825 or IEA_RS04960 or IEA_RS23520 or IEA_RS07970 or IEA_RS16170 or IEA_RS17805 | -
3-hydroxyacyl-[acyl-carrier-protein] dehydratase (n-C6:0) | (R)-3-Hydroxyhexanoyl-[acyl-carrier protein] → Water + trans-Hex-2-enoyl-[acyl-carrier protein] | cytosol | 4.2.1.59 | - | -
enoyl-[acyl-carrier-protein] reductase (NADH) (n-C6:0) | proton + Nicotinamide adenine dinucleotide - reduced + trans-Hex-2-enoyl-[acyl-carrier protein] → Hexanoyl-ACP (n-C6:0ACP) + Nicotinamide adenine dinucleotide | cytosol | 1.3.1.9 | IEA_RS21215 | -
3-oxoacyl-[acyl-carrier-protein] synthase (n-C8:0) | proton + Hexanoyl-ACP (n-C6:0ACP) + Malonyl-[acyl-carrier protein] → 3-Oxooctanoyl-[acyl-carrier protein] + acyl carrier protein + Carbon dioxide | cytosol | 2.3.1.41 | IEA_RS21425 and IEA_RS21430 | -
3-oxoacyl-[acyl-carrier-protein] reductase (n-C8:0) | 3-Oxooctanoyl-[acyl-carrier protein] + proton + Nicotinamide adenine dinucleotide phosphate - reduced ⇌ (R)-3-Hydroxyoctanoyl-[acyl-carrier protein] + Nicotinamide adenine dinucleotide phosphate | cytosol | 1.1.1.100 | IEA_RS04960 or IEA_RS08825 or IEA_RS10435 or IEA_RS16170 or IEA_RS23520 or IEA_RS07970 or IEA_RS17805 | -
3-hydroxyacyl-[acyl-carrier-protein] dehydratase (n-C8:0) | (R)-3-Hydroxyoctanoyl-[acyl-carrier protein] → Water + trans-Oct-2-enoyl-[acyl-carrier protein] | cytosol | 4.2.1.59 | - | -
enoyl-[acyl-carrier-protein] reductase (NADH) (n-C8:0) | proton + Nicotinamide adenine dinucleotide - reduced + trans-Oct-2-enoyl-[acyl-carrier protein] → Nicotinamide adenine dinucleotide + Octanoyl-ACP (n-C8:0ACP) | cytosol | 1.3.1.9 | IEA_RS21215 | -
3-oxoacyl-[acyl-carrier-protein] synthase (n-C10:0) | proton + Malonyl-[acyl-carrier protein] + Octanoyl-ACP (n-C8:0ACP) → 3-Oxodecanoyl-[acyl-carrier protein] + acyl carrier protein + Carbon dioxide | cytosol | 2.3.1.41 | IEA_RS21430 and IEA_RS21425 | -
3-oxoacyl-[acyl-carrier-protein] reductase (n-C10:0) | 3-Oxodecanoyl-[acyl-carrier protein] + proton + Nicotinamide adenine dinucleotide phosphate - reduced ⇌ (R)-3-Hydroxydecanoyl-[acyl-carrier protein] + Nicotinamide adenine dinucleotide phosphate | cytosol | 1.1.1.100 | IEA_RS10435 or IEA_RS08825 or IEA_RS04960 or IEA_RS17805 or IEA_RS23520 or IEA_RS07970 or IEA_RS16170 | -
3-hydroxyacyl-[acyl-carrier-protein] dehydratase (n-C10:0) | (R)-3-Hydroxydecanoyl-[acyl-carrier protein] → Water + trans-Dec-2-enoyl-[acyl-carrier protein] | cytosol | 4.2.1.59 | - | -
enoyl-[acyl-carrier-protein] reductase (NADH) (n-C10:0) | proton + Nicotinamide adenine dinucleotide - reduced + trans-Dec-2-enoyl-[acyl-carrier protein] → Decanoyl-ACP (n-C10:0ACP) + Nicotinamide adenine dinucleotide | cytosol | 1.3.1.9 | IEA_RS21215 | -
3-oxoacyl-[acyl-carrier-protein] synthase (n-C12:0) | Decanoyl-ACP (n-C10:0ACP) + proton + Malonyl-[acyl-carrier protein] → 3-Oxododecanoyl-[acyl-carrier protein] + acyl carrier protein + Carbon dioxide | cytosol | 2.3.1.41 | IEA_RS21430 and IEA_RS21425 | -
3-oxoacyl-[acyl-carrier-protein] reductase (n-C12:0) | 3-Oxododecanoyl-[acyl-carrier protein] + proton + Nicotinamide adenine dinucleotide phosphate - reduced ⇌ (R)-3-Hydroxydodecanoyl-[acyl-carrier protein] + Nicotinamide adenine dinucleotide phosphate | cytosol | 1.1.1.100 | IEA_RS07970 or IEA_RS23520 or IEA_RS16170 or IEA_RS17805 or IEA_RS08825 or IEA_RS04960 or IEA_RS10435 | -
3-hydroxyacyl-[acyl-carrier-protein] dehydratase (n-C12:0) | (R)-3-Hydroxydodecanoyl-[acyl-carrier protein] → Water + trans-Dodec-2-enoyl-[acyl-carrier protein] | cytosol | 4.2.1.59 | - | -
enoyl-[acyl-carrier-protein] reductase (NADH) (n-C12:0) | proton + Nicotinamide adenine dinucleotide - reduced + trans-Dodec-2-enoyl-[acyl-carrier protein] → Dodecanoyl-ACP (n-C12:0ACP) + Nicotinamide adenine dinucleotide | cytosol | 1.3.1.9 | IEA_RS21215 | -
3-oxoacyl-[acyl-carrier-protein] synthase (n-C14:0) | Dodecanoyl-ACP (n-C12:0ACP) + proton + Malonyl-[acyl-carrier protein] → 3-Oxotetradecanoyl-[acyl-carrier protein] + acyl carrier protein + Carbon dioxide | cytosol | 2.3.1.41 | IEA_RS21425 and IEA_RS21430 | -
3-oxoacyl-[acyl-carrier-protein] reductase (n-C14:0) | 3-Oxotetradecanoyl-[acyl-carrier protein] + proton + Nicotinamide adenine dinucleotide phosphate - reduced ⇌ (R)-3-Hydroxytetradecanoyl-[acyl-carrier protein] + Nicotinamide adenine dinucleotide phosphate | cytosol | 1.1.1.100 | IEA_RS17805 or IEA_RS16170 or IEA_RS23520 or IEA_RS07970 or IEA_RS10435 or IEA_RS04960 or IEA_RS08825 | -
3-hydroxyacyl-[acyl-carrier-protein] dehydratase (n-C14:0) | (R)-3-Hydroxytetradecanoyl-[acyl-carrier protein] → Water + trans-Tetradec-2-enoyl-[acyl-carrier protein] | cytosol | 4.2.1.59 | - | -
enoyl-[acyl-carrier-protein] reductase (NADH) (n-C14:0) | proton + Nicotinamide adenine dinucleotide - reduced + trans-Tetradec-2-enoyl-[acyl-carrier protein] → Myristoyl-ACP (n-C14:0ACP) + Nicotinamide adenine dinucleotide | cytosol | 1.3.1.9 | IEA_RS21215 | -
3-oxoacyl-[acyl-carrier-protein] synthase (n-C16:0) | proton + Malonyl-[acyl-carrier protein] + Myristoyl-ACP (n-C14:0ACP) → 3-Oxohexadecanoyl-[acyl-carrier protein] + acyl carrier protein + Carbon dioxide | cytosol | 2.3.1.41 | IEA_RS21425 and IEA_RS21430 | -
3-oxoacyl-[acyl-carrier-protein] reductase (n-C16:0) | 3-Oxohexadecanoyl-[acyl-carrier protein] + proton + Nicotinamide adenine dinucleotide phosphate - reduced ⇌ R-3-hydroxypalmitoyl-[acyl-carrier protein] + Nicotinamide adenine dinucleotide phosphate | cytosol | 1.1.1.100 | IEA_RS10435 or IEA_RS08825 or IEA_RS04960 or IEA_RS17805 or IEA_RS23520 or IEA_RS16170 or IEA_RS07970 | -
3-hydroxyacyl-[acyl-carrier-protein] dehydratase (n-C16:0) | R-3-hydroxypalmitoyl-[acyl-carrier protein] → Water + trans-Hexadec-2-enoyl-[acyl-carrier protein] | cytosol | 4.2.1.59 | - | -
enoyl-[acyl-carrier-protein] reductase (NADH) (n-C16:0) | proton + Nicotinamide adenine dinucleotide - reduced + trans-Hexadec-2-enoyl-[acyl-carrier protein] → Nicotinamide adenine dinucleotide + Palmitoyl-ACP (n-C16:0ACP) | cytosol | 1.3.1.9 | IEA_RS21215 | -
3-oxoacyl-[acyl-carrier-protein] synthase (n-C18:0) | proton + Malonyl-[acyl-carrier protein] + Palmitoyl-ACP (n-C16:0ACP) → 3-Oxooctadecanoyl-[acyl-carrier protein] + acyl carrier protein + Carbon dioxide | cytosol | 2.3.1.41 | IEA_RS21425 and IEA_RS21430 | -
3-oxoacyl-[acyl-carrier-protein] reductase (n-C18:0) | 3-Oxooctadecanoyl-[acyl-carrier protein] + proton + Nicotinamide adenine dinucleotide phosphate - reduced ⇌ (R)-3-Hydroxyoctadecanoyl-[acyl-carrier protein] + Nicotinamide adenine dinucleotide phosphate | cytosol | 1.1.1.100 | IEA_RS17805 or IEA_RS23520 or IEA_RS16170 or IEA_RS07970 or IEA_RS08825 or IEA_RS04960 or IEA_RS10435 | -
3-hydroxyacyl-[acyl-carrier-protein] dehydratase (n-C18:0) | (R)-3-Hydroxyoctadecanoyl-[acyl-carrier protein] → Water + trans-octadec-2-enoyl-[acyl-carrier protein] | cytosol | 4.2.1.59 | - | -
enoyl-[acyl-carrier-protein] reductase (NADH) (n-C18:0) | proton + Nicotinamide adenine dinucleotide - reduced + trans-octadec-2-enoyl-[acyl-carrier protein] → Nicotinamide adenine dinucleotide + Octadecanoyl-ACP (n-C18:0ACP) | cytosol | 1.3.1.9 | IEA_RS21215 | -

Genes: IEA_RS10435, IEA_RS08825, IEA_RS04960, IEA_RS17805, IEA_RS23520, IEA_RS07970, IEA_RS16170, IEA_RS21430, IEA_RS21425, IEA_RS21215, WP_000454188.1, WP_000914174.1, WP_000025016.1, IEA_RS05460, WP_000776365.1, WP_000911298.1, WP_001067920.1, IEA_RS20745, IEA_RS22660, WP_000939822.1, IEA_RS03065, IEA_RS22680, WP_001055206.1, IEA_RS10090, IEA_RS21765, IEA_RS05450, WP_000980193.1, WP_000281987.1, WP_000414726.1, IEA_RS11095, IEA_RS14200, IEA_RS15245, WP_000486372.1

Subsystem: Fatty acid synthesis